PPP in Faecalibacterium prausnitzii
Subsystem of Faecalibacterium prausnitzii A2-165 (SysBioChalmers/GEM2CB_model), a genome-scale metabolic model of Faecalibacterium prausnitzii. It holds 9 reactions and 7 genes.

reaction | equation | compartment | EC | gene rule | PMID
phosphopentomutase | alpha-D-Ribose 1-phosphate_C5H11O8P <=> alpha-D-Ribose 5-phosphate_C5H11O8P | cytosol | 5.4.2.7 | FAEPRAA2165_00965 | -
ribose-5-phosphate isomerase | alpha-D-Ribose 5-phosphate_C5H11O8P <=> D-Ribulose 5-phosphate_C5H11O8P | cytosol | 5.3.1.6 | FAEPRAA2165_01115 | -
ribulose 5-phosphate 3-epimerase | D-Ribulose 5-phosphate_C5H11O8P <=> D-Xylulose 5-phosphate_C5H11O8P | cytosol | 5.1.3.1 | FAEPRAA2165_02636 | -
transketolase | alpha-D-Ribose 5-phosphate_C5H11O8P + D-Xylulose 5-phosphate_C5H11O8P <=> Glyceraldehyde 3-phosphate_C3H7O6P + Sedoheptulose 7-phosphate_C7H15O10P | cytosol | 2.2.1.1 | FAEPRAA2165_00033 and FAEPRAA2165_00034 | -
transketolase | D-Xylulose 5-phosphate_C5H11O8P + D-Erythrose 4-phosphate_C4H9O7P <=> D-Fructose 6-phosphate_C6H13O9P + Glyceraldehyde 3-phosphate_C3H7O6P | cytosol | 2.2.1.1 | FAEPRAA2165_00033 and FAEPRAA2165_00034 | -
phosphoribosylpyrophosphate synthetase | ATP_C10H16N5O13P3 + alpha-D-Ribose 5-phosphate_C5H11O8P <=> H+ + AMP_C10H14N5O7P + 5-Phospho-alpha-D-ribose 1-diphosphate_C5H13O14P3 | cytosol | 2.7.6.1 | FAEPRAA2165_03470 | -
ribose 1-phosphokinase | ATP_C10H16N5O13P3 + alpha-D-Ribose 1-phosphate_C5H11O8P => ADP_C10H15N5O10P2 + H+ + D-Ribose 1,5-bisphosphate_C5H8O11P2 | cytosol | - | - | -
phosphopentomutase 2 (deoxyribose) | 2-Deoxy-D-ribose 1-phosphate_C5H11O7P <=> 2-Deoxy-D-ribose 5-phosphate_C5H11O7P | cytosol | 5.4.2.7 | FAEPRAA2165_00965 | -
deoxyribose-phosphate aldolase | 2-Deoxy-D-ribose 5-phosphate_C5H11O7P => Glyceraldehyde 3-phosphate_C3H7O6P + Acetaldehyde_C2H4O | cytosol | 4.1.2.4 | FAEPRAA2165_00345 | -